One subsystem of Gut microbiome atlas model msp_0242, a genome-scale metabolic model of Anaerotignum lactatifermentans (metagenomic species pangenome msp_0242): 6 reactions.
The model file names no subsystems; reactions are grouped by the subsystem or pathway that their identifiers have in BiGG, VMH, KEGG or MetaCyc, so a group may be only a fragment of its pathway.

1. D-Glucitol:NAD+ 2-oxidoreductase, EC 1.1.1.14, 1.1.1.15
   NAD + Sorbitol <=> NADH + H+ + D-Fructose  (cytosol)

2. Protein-N(pai)-phosphohistidine:sugar N(pai)-phosphotransferase, EC 2.7.1.69
   H+ + D-Fructose + Protein N-pros-phosphohistidine => D-fructose-1-phosphate + Protein histidine  (cytosol)

3. ATP:D-fructose-1-phosphate 6-phosphotransferase, EC 2.7.1.56
   ATP + D-fructose-1-phosphate => ADP + D-fructose-1,6-bisphosphate  (cytosol)

4. D-Fructose 1-phosphate D-glyceraldehyde-3-phosphate-lyase, EC 4.1.2.13
   D-fructose-1-phosphate => Glycerone-phosphate + D-Glyceraldehyde  (cytosol)

5. L-Fuculose-1-phosphate lactaldehyde-lyase, EC 4.1.2.17
   L-Fuculose1-phosphate <=> Glycerone-phosphate + L-Lactaldehyde  (cytosol)

6. Protein-N(pai)-phosphohistidine:sugar N(pai)-phosphotransferase, EC 2.7.1.69
   H+ + D-Mannitol + Protein N-pros-phosphohistidine => D-mannitol-1-phosphate + Protein histidine  (cytosol)

Subsystem: Fructose and mannose metabolism